AGORA 1.03 Bacteroides sp. 3_1_23, a genome-scale metabolic model of Bacteroides sp. 3_1_23: subsystems with one or two reactions

- 4-nitrophenyl phosphate(2-) + Water -> proton + hydrogenphosphate + 4-Hydroxynitrobenzene, p-Nitrophenol in the cytosol. 4-Nitrophenyl phosphate phosphohydrolase, encoded by 457390.3.peg.1999 or 457390.3.peg.2860 or 457390.3.peg.4508.
Subsystem: Aminobenzoate degradation

- L-allysine -> Water + proton + 1-piperideine-6-carboxylate in the cytosol. 2-Aminoadipate 6-semialdehyde (EC 1.2.1.31, 1.4.1.18), no gene assigned.
Subsystem: Tropane, piperidine and pyridine alkaloid biosynthesis

- (2-Aminoethyl)phosphonate + pyruvate -> L-alanine + Phosphonoacetaldehyde in the cytosol. 2 aminoethylphosphonate pyruvate transaminase, encoded by 457390.3.peg.3570.
Subsystem: Phosphonate and phosphinate metabolism

- methanol + Nicotinamide adenine dinucleotide <-> formaldehyde + proton + Nicotinamide adenine dinucleotide - reduced in the cytosol. Alcohol Dehydrogenase (Methanol) (EC 1.1.1.244), no gene assigned.
- carbon dioxide + Water <-> proton + Bicarbonate in the cytosol. Carboxylic Acid Dissociation, encoded by 457390.3.peg.1651.
Subsystem: Miscellaneous

- formaldehyde + Water + Nicotinamide adenine dinucleotide -> Formate + 2 proton + Nicotinamide adenine dinucleotide - reduced in the cytosol. aldehyde dehydrogenase (formaldehyde, NAD) (EC 1.2.1.46), no gene assigned.
Subsystem: Methane metabolism

- L-cysteinylglycine + Water -> L-cysteine + Glycine in the cytosol. Alanyl Aminopeptidase (Cys-Gly) (EC 3.4.11.1, 3.4.11.2, 3.4.11.23), encoded by 457390.3.peg.1584 or 457390.3.peg.4204 or 457390.3.peg.642 or 457390.3.peg.764.
Subsystem: Glutathione metabolism

- L-aspartate(1-) + proton -> beta-alanine + carbon dioxide in the cytosol. Aspartate 1-Decarboxylase (EC 4.1.1.11, 4.1.1.15), encoded by 457390.3.peg.4419.
Subsystem: beta-Alanine metabolism

- Carbamate + 2 proton <-> carbon dioxide + Ammonium in the cytosol. carbamate hydro-lyase, no gene assigned.
- 2 proton [extracellular space] + 3 Menaquinol 8 [cytosol] + Nitrite [extracellular space] -> 2 Water [extracellular space] + 3 Menaquinone 8 [cytosol] + Ammonium [extracellular space]. Ammonia-forming cytochrome c nitrite reductase, periplasmic (Menaquinol), encoded by HMPREF9010_02105 and HMPREF9010_02104 and HMPREF9010_02103 and HMPREF9010_02102.
Subsystem: Nitrogen metabolism

- 2-Carboxy-2,5-dihydro-5-oxofuran-2-acetate + proton -> 5-Oxo-4,5-dihydrofuran-2-acetate + carbon dioxide in the cytosol. 4-carboxymuconolactone decarboxylase (EC 4.1.1.44), encoded by 457390.3.peg.1259.
Subsystem: Benzoate degradation

- Dimethylallyl diphosphate + Isopentenyl diphosphate -> Geranyl diphosphate + Diphosphate in the cytosol. Dimethylallyltranstransferase (EC 2.5.1.1), encoded by 457390.3.peg.2138 or 457390.3.peg.3476.
- Geranyl diphosphate + Isopentenyl diphosphate -> Farnesyl diphosphate + Diphosphate in the cytosol. Geranyltranstransferase (EC 2.5.1.10), encoded by 457390.3.peg.2138 or 457390.3.peg.3476.
Subsystem: Cholesterol metabolism

- dTTP + D-Glucose 1-phosphate + proton -> dTDP-glucose(2-) + Diphosphate in the cytosol. Glucose-1-Phosphate Thymidylyltransferase (EC 2.7.7.24), encoded by 457390.3.peg.3587 or 457390.3.peg.869.
- dTDP-glucose(2-) -> dTDP-4-dehydro-6-deoxy-alpha-D-glucose(2-) + Water in the cytosol. DTDPglucose 4, 6-Dehydratase (EC 4.2.1.46), encoded by 457390.3.peg.21 or 457390.3.peg.3586 or 457390.3.peg.868.
Subsystem: Nucleotide sugar metabolism

- ATP + L-glutamate(1-) + tRNA (Glu) -> AMP + L-Glutamyl-tRNA(Glu) + Diphosphate in the cytosol. Glutamyl-tRNA synthetase (EC 6.1.1, 6.1.1.17, 6.1.1.24), encoded by 457390.3.peg.687.
Subsystem: tRNA Charging

- GTP + Water -> 7,8-dihydroneopterin 3-triphosphate(4-) + Formate + proton in the cytosol. GTP Cyclohydrolase I (EC 3.5.4.16), encoded by 457390.3.peg.4041.
Subsystem: Tetrahydrobiopterin metabolism

- Isopentenyl diphosphate <-> Dimethylallyl diphosphate in the cytosol. Isopentenyl-Diphosphate D-Isomerase (EC 5.3.3.2), encoded by 457390.3.peg.4103.
Subsystem: Squalene and cholesterol synthesis

- Water + Phosphonoacetaldehyde -> acetaldehyde + hydrogenphosphate in the cytosol. phosphonoacetaldehyde hydrolase, encoded by 457390.3.peg.3571.
Subsystem: Aminophosphonate metabolism

- ATP + Lipoate <-> lipoyl-AMP(1-) + Diphosphate in the cytosol. RE1944 (EC 2.7.7.63, 6.3.1.20), encoded by 457390.3.peg.938.
Subsystem: Lipoate metabolism

- ATP + GTP + Water + sulfate -> 5-adenylyl sulfate(2-) + GDP + hydrogenphosphate + Diphosphate in the cytosol. Sulfate adenyltransferase (EC 2.7.7.4), encoded by 457390.3.peg.4666 and 457390.3.peg.4667.
- proton + Nicotinamide adenine dinucleotide phosphate - reduced + Oxidized thioredoxin <-> Nicotinamide adenine dinucleotide phosphate + Reduced thioredoxin in the cytosol. Thioredoxin reductase (EC 1.8.1.9), encoded by 457390.3.peg.4445.
Subsystem: Sulfur metabolism